Transport, peroxisome in Yarrowia lipolytica CLIB122
Subsystem of blankName (JBiaggi/GECKO), a genome-scale metabolic model of Yarrowia lipolytica CLIB122. It holds 45 reactions and 5 genes.

1. octadecanoate (n-C18:0) transport
   stearate [cytoplasm] <-> stearate [peroxisome]

2. 4-hydroxy-2-oxoglutarate transport
   4-hydroxy-2-oxoglutarate [cytoplasm] <-> 4-hydroxy-2-oxoglutarate [peroxisome]

3. acetylcarnitine transport
   O-acetylcarnitine [peroxisome] -> O-acetylcarnitine [cytoplasm]

4. AKG transporter, peroxisome
   2-oxoglutarate [cytoplasm] <-> 2-oxoglutarate [peroxisome]

5. aspartate-glutamate transporter
   L-aspartate [cytoplasm] + L-glutamate [peroxisome] <-> L-glutamate [cytoplasm] + L-aspartate [peroxisome]

6. carnitine transport
   (R)-carnitine [cytoplasm] -> (R)-carnitine [peroxisome]

7. carnitine-acetylcarnitine carrier
   (R)-carnitine [cytoplasm] + O-acetylcarnitine [peroxisome] -> O-acetylcarnitine [cytoplasm] + (R)-carnitine [peroxisome]

8. CO2 transport
   CO2 [cytoplasm] <-> CO2 [peroxisome]

9. coenzyme A transport
   CoA [peroxisome] <-> CoA [cytoplasm]

10. diphosphate transport
   diphosphate [cytoplasm] <-> diphosphate [peroxisome]

11. decanoate (n-C10:0) transport, cytoplasm-peroxisome
   decanoate [cytoplasm] <-> decanoate [peroxisome]
   Genes: YALI0C04092g

12. laurate (n-C12:0) transport, cytoplasm-peroxisome
   laurate [cytoplasm] <-> laurate [peroxisome]
   Genes: YALI0C04092g

13. myristate (n-C14:0) transport, cytoplasm-peroxisome
   myristate [cytoplasm] <-> myristate [peroxisome]
   Genes: YALI0C04092g

14. palmitate (n-C16:0) transport, cytoplasm-peroxisome
   palmitate [cytoplasm] <-> palmitate [peroxisome]
   Genes: YALI0C04092g

15. palmitoleate (n-C16:1) transport, cytoplasm-peroxisome
   palmitoleate [cytoplasm] <-> palmitoleate [peroxisome]
   Genes: YALI0C04092g

16. octanoate (n-C8:0) transport, cytoplasm-peroxisome
   octanoate [cytoplasm] <-> octanoate [peroxisome]
   Genes: YALI0C04092g

17. glyoxylate transport
   glyoxylate [cytoplasm] <-> glyoxylate [peroxisome]

18. L-erythro-4-hydroxyglutamate transport
   erythro-4-hydroxy-L-glutamic acid [cytoplasm] <-> erythro-4-hydroxy-L-glutamic acid [peroxisome]

19. NMN transport
   NMN [cytoplasm] <-> NMN [peroxisome]

20. O2 transport
   oxygen [cytoplasm] <-> oxygen [peroxisome]

21. oxidized thioredoxin transport
   TRX1-disulphide [cytoplasm] <-> TRX1-disulphide [peroxisome]

22. reduced thioredoxin transport
   TRX1 [cytoplasm] <-> TRX1 [peroxisome]

23. tyrosine transport
   L-tyrosine [cytoplasm] <-> L-tyrosine [peroxisome]

24. water diffusion
   H2O [cytoplasm] <-> H2O [peroxisome]

25. fatty acyl-CoA transport via ABC system (C12:0)
   H2O [cytoplasm] + ATP [cytoplasm] + lauroyl-CoA [cytoplasm] -> H+_p+1 [cytoplasm] + phosphate [cytoplasm] + ADP [cytoplasm] + lauroyl-CoA [peroxisome]
   Genes: YALI0D04246g and YALI0A06655g

26. H+ diffusion
   H+_p+1 [cytoplasm] <-> H+_p+1 [peroxisome]

27. ADP/ATP transporter
   H+_p+1 [peroxisome] + ATP [cytoplasm] + ADP [peroxisome] -> H+_p+1 [cytoplasm] + ADP [cytoplasm] + ATP [peroxisome]
   Genes: YALI0E03058g

28. AMP/ATP transporter
   H+_p+1 [peroxisome] + ATP [cytoplasm] + AMP [peroxisome] -> H+_p+1 [cytoplasm] + AMP [cytoplasm] + ATP [peroxisome]
   Genes: YALI0E03058g

29. fatty acyl-CoA transport via ABC system (C14:0)
   H2O [cytoplasm] + ATP [cytoplasm] + myristoyl-CoA [cytoplasm] -> H+_p+1 [cytoplasm] + phosphate [cytoplasm] + ADP [cytoplasm] + myristoyl-CoA [peroxisome]
   Genes: YALI0D04246g and YALI0A06655g

30. fatty acyl-CoA transport via ABC system (C16:0)
   H2O [cytoplasm] + ATP [cytoplasm] + palmitoyl-CoA [cytoplasm] -> H+_p+1 [cytoplasm] + phosphate [cytoplasm] + ADP [cytoplasm] + palmitoyl-CoA [peroxisome]
   Genes: YALI0D04246g and YALI0A06655g

31. fatty acyl-CoA transport via ABC system (C16:1)
   H2O [cytoplasm] + ATP [cytoplasm] + palmitoleoyl-CoA [cytoplasm] -> H+_p+1 [cytoplasm] + phosphate [cytoplasm] + ADP [cytoplasm] + palmitoleoyl-CoA [peroxisome]
   Genes: YALI0D04246g and YALI0A06655g

32. fatty acyl-CoA transport via ABC system (C18:0)
   H2O [cytoplasm] + ATP [cytoplasm] + stearoyl-CoA [cytoplasm] -> H+_p+1 [cytoplasm] + phosphate [cytoplasm] + ADP [cytoplasm] + stearoyl-CoA [peroxisome]
   Genes: YALI0D04246g and YALI0A06655g

33. fatty acyl-CoA transport via ABC system (C18:1)
   H2O [cytoplasm] + ATP [cytoplasm] + oleoyl-CoA [cytoplasm] -> H+_p+1 [cytoplasm] + phosphate [cytoplasm] + ADP [cytoplasm] + oleoyl-CoA [peroxisome]
   Genes: YALI0D04246g and YALI0A06655g

34. fatty acyl-CoA transport via ABC system (C20:0)
   H2O [cytoplasm] + ATP [cytoplasm] + icosanoyl-CoA [cytoplasm] -> H+_p+1 [cytoplasm] + phosphate [cytoplasm] + ADP [cytoplasm] + icosanoyl-CoA [peroxisome]
   Genes: YALI0D04246g and YALI0A06655g

35. fatty acyl-CoA transport via ABC system (C22:0)
   H2O [cytoplasm] + ATP [cytoplasm] + docosanoyl-CoA [cytoplasm] -> H+_p+1 [cytoplasm] + phosphate [cytoplasm] + ADP [cytoplasm] + docosanoyl-CoA [peroxisome]
   Genes: YALI0D04246g and YALI0A06655g

36. fatty acyl-CoA transport via ABC system (C24:0)
   H2O [cytoplasm] + ATP [cytoplasm] + tetracosanoyl-CoA [cytoplasm] -> H+_p+1 [cytoplasm] + phosphate [cytoplasm] + ADP [cytoplasm] + tetracosanoyl-CoA [peroxisome]
   Genes: YALI0D04246g and YALI0A06655g

37. fatty acyl-CoA transport via ABC system (C26:0)
   H2O [cytoplasm] + ATP [cytoplasm] + hexacosanoyl-CoA [cytoplasm] -> H+_p+1 [cytoplasm] + phosphate [cytoplasm] + ADP [cytoplasm] + hexacosanoyl-CoA [peroxisome]
   Genes: YALI0D04246g and YALI0A06655g

38. butyrate (n-C4:0) transport, cytoplasm-peroxisome
   butyrate [cytoplasm] <-> butyrate [peroxisome]
   Genes: YALI0C04092g

39. hexanoate (n-C6:0) transport, cytoplasm-peroxisome
   hexanoate [cytoplasm] <-> hexanoate [peroxisome]
   Genes: YALI0C04092g

40. octadecenoate (n-C18:1) transport, cytoplasm-peroxisome
   oleate [cytoplasm] <-> oleate [peroxisome]
   Genes: YALI0C04092g

41. fatty acyl-CoA transport via ABC system (C18:2)
   H2O [cytoplasm] + ATP [cytoplasm] + linoleoyl-CoA [cytoplasm] -> H+_p+1 [cytoplasm] + phosphate [cytoplasm] + ADP [cytoplasm] + linoleoyl-CoA [peroxisome]
   Genes: YALI0F14729g

42. octadecenoate (n-C18:1) transport, cytoplasm-peroxisome
   linoleate [cytoplasm] <-> linoleate [peroxisome]

43. citrate/isocitrate antiport
   citrate [cytoplasm] + isocitrate [peroxisome] <-> citrate [peroxisome] + isocitrate [cytoplasm]

44. citrate/malate antiport
   citrate [peroxisome] + (S)-malate [cytoplasm] <-> citrate [cytoplasm] + (S)-malate [peroxisome]

45. malate/oxaloacetate shuttle
   oxaloacetate [cytoplasm] + (S)-malate [peroxisome] <-> oxaloacetate [peroxisome] + (S)-malate [cytoplasm]